Mevalonate Branch of Isoprenoid Biosynthesis in Pseudomonas putida
Subsystem of Pseudomonas putida GB-1 SEED model (ModelSEED/ProjectNotebooks), a genome-scale metabolic model of Pseudomonas putida. It holds 9 reactions and 7 genes.

reaction | equation | compartment | EC | gene rule | PMID
rxn03909: 1-Deoxy-D-xylulose-5-phosphate pyruvate-lyase (carboxylating) | Pyruvate + H+ + Glyceraldehyde3-phosphate -> CO2 + 1-deoxy-D-xylulose5-phosphate | cytosol | 2.2.1.7 | peg.567 | -
rxn03958: 1-Deoxy-D-xylulose-5-phosphate isomeroreductase | NADP + 2-C-methyl-D-erythritol4-phosphate <-> NADPH + H+ + 1-deoxy-D-xylulose5-phosphate | cytosol | 1.1.1.267 | peg.1144 | -
rxn04113: isopentenyl-diphosphate:NAD(P)+ oxidoreductase | NADPH + H+ + 1-Hydroxy-2-methyl-2-butenyl 4-diphosphate -> H2O + NADP + Isopentenyldiphosphate | cytosol | 1.17.1.2 | peg.647 | -
rxn04308: di-trans,poly-cis-Decaprenyl-diphosphate:isopentenyl-diphosphate | 7 Isopentenyldiphosphate + trans,trans,cis-Geranylgeranyl diphosphate -> 7 PPi + Bactoprenyl diphosphate | cytosol | 2.5.1.31 | peg.1142 | -
rxn03843: Farnesyl diphosphate:Isopentenyl diphosphate farnesyl transferase | Isopentenyldiphosphate + Farnesyldiphosphate -> PPi + trans,trans,cis-Geranylgeranyl diphosphate | cytosol | 2.5.1.- | peg.1142 | -
rxn04996: dimethyallyl diphosphate:NADP+ oxidoreductase | NADPH + H+ + 1-Hydroxy-2-methyl-2-butenyl 4-diphosphate -> H2O + NADP + DMAPP | cytosol | 1.17.1.2 | peg.647 | -
rxn03907: CTP: 2-C-Methyl-D-erythritol 4-phosphate cytidylyltransferase | CTP + 2-C-methyl-D-erythritol4-phosphate <-> PPi + 4--cytidine5-diphospho-2-C-methyl-D-erythritol | cytosol | 2.7.7.60 | peg.1160 | -
rxn03908: ATP: 4-(Cytidine 5'-diphospho)-2-C-methyl-D-erythritol | ATP + 4--cytidine5-diphospho-2-C-methyl-D-erythritol <-> ADP + 2-phospho-4--cytidine5-diphospho-2-C-methyl-D-erythritol | cytosol | 2.7.1.148 | peg.761 | -
rxn03910: 2-Phospho-4-(cytidine 5'-diphospho)-2-C-methyl-D-erythritol | 2-phospho-4--cytidine5-diphospho-2-C-methyl-D-erythritol <-> CMP + 2-C-methyl-D-erythritol2-4-cyclodiphosphate | cytosol | 4.6.1.12 | peg.1164 | -